KBase model GCF_000300295.4: Reactions with no subsystem (part 1 of 2)
Organism: Piscirickettsia salmonis LF-89 = ATCC VR-1361
196 reactions and 151 genes.

reaction | equation | compartment | EC | gene rule | PMID
rxn05250_c0: FACOAL160(ISO) | ATP + CoA + fa6 -> PPi + AMP + fa6coa | cytosol | 6.2.1.3 | PSLF89_RS09030 and PSLF89_RS23385 | -
rxn10219_c0: isohexadecanoyl-1-acylglycerol-3-phosphate O-acyltransferase | fa6coa + 1-isohexadecanoyl-sn-glycerol 3-phosphate -> CoA + H+ + 1,2-diisohexadecanoyl-sn-glycerol 3-phosphate | cytosol | 2.3.1.51 | PSLF89_RS33395 | -
rxn10225_c0: isohexadecanoyl-phosphatidate cytidylyltransferase | CTP + 1,2-diisohexadecanoyl-sn-glycerol 3-phosphate <-> PPi + H+ + CDP-1,2-diisohexadecanoylglycerol | cytosol | 2.7.7.41 | PSLF89_RS21430 | -
rxn10231_c0: isohexadecanoyl-CDPdiacylglycerol-serine O-phosphatidyltransferase | L-Serine + CDP-1,2-diisohexadecanoylglycerol -> CMP + 2 H+ + Diisohexadecanoylphosphatidylserine | cytosol | 2.7.8.8 | PSLF89_RS19115 | -
rxn10237_c0: isohexadecanoyl-phosphatidylserine decarboxylase | 2 H+ + Diisohexadecanoylphosphatidylserine <-> CO2 + Diisohexadecanoylphosphatidylethanolamine | cytosol | 4.1.1.65 | PSLF89_RS24465 | -
rxn10264_c0: isohexadecanoyl-CDPdiacylglycerol:sn-glycerol-3-phosphate 3-phosphatidyltransferase | Glycerol-3-phosphate + CDP-1,2-diisohexadecanoylglycerol <-> CMP + Diisohexadecanoylphosphatidylglycerophosphate | cytosol | 2.7.8.5 | PSLF89_RS21800 | -
rxn10210_c0: isohexadecanoyl-glycerol-3-phosphate O-acyltransferase | Glycerol-3-phosphate + fa6coa -> CoA + 1-isohexadecanoyl-sn-glycerol 3-phosphate | cytosol | 2.3.1.15 | PSLF89_RS29870 and PSLF89_RS22650 | -
rxn05456_c0: 14-methyl-pentadecanoyl-ACP:[acyl-carrier-protein] transferase | CoA + 2 H+ + 14-methyl-pentadecanoyl-ACP <-> fa6coa + ACP | cytosol | 2.3.1.0 | PSLF89_RS29860 | -
rxn05457_c0: [Acyl-carrier-protein] acetyltransferase | CoA + Myristoyl-ACP <-> Myristoyl-CoA + ACP | cytosol | - | PSLF89_RS29860 | -
rxn10203_c0: myristoyl-glycerol-3-phosphate O-acyltransferase | Glycerol-3-phosphate + Myristoyl-CoA -> CoA + 1-tetradecanoyl-sn-glycerol 3-phosphate | cytosol | 2.3.1.15 | PSLF89_RS29870 and PSLF89_RS22650 | -
rxn10212_c0: myristoyl-1-acylglycerol-3-phosphate O-acyltransferase | H+ + Myristoyl-CoA + 1-tetradecanoyl-sn-glycerol 3-phosphate -> CoA + 1,2-ditetradecanoyl-sn-glycerol 3-phosphate | cytosol | 2.3.1.51 | PSLF89_RS33395 | -
rxn05459_c0: stearyl-ACP:[acyl-carrier-protein] transferase | CoA + H+ + Octodecanoyl-ACP <-> strcoa + ACP | cytosol | 2.3.1.3 | PSLF89_RS29860 | -
rxn10213_c0: stearoyl-1-acylglycerol-3-phosphate O-acyltransferase | H+ + strcoa + 1-octadecanoyl-sn-glycerol 3-phosphate -> CoA + 1,2-dioctadecanoyl-sn-glycerol 3-phosphate | cytosol | 2.3.1.51 | PSLF89_RS33395 | -
rxn05453_c0: 13-methyl-tetra-decanoyl-ACP:[acyl-carrier-protein] transferase | CoA + 2 H+ + 13-methyl-tetra-decanoyl-ACP <-> fa3coa + ACP | cytosol | 2.3.1.0 | PSLF89_RS29860 | -
rxn10208_c0: isopentadecanoyl-glycerol-3-phosphate O-acyltransferase | Glycerol-3-phosphate + fa3coa -> CoA + 1-isopentadecanoyl-sn-glycerol 3-phosphate | cytosol | 2.3.1.15 | PSLF89_RS29870 and PSLF89_RS22650 | -
rxn10217_c0: isopentadecanoyl-1-acylglycerol-3-phosphate O-acyltransferase | fa3coa + 1-isopentadecanoyl-sn-glycerol 3-phosphate -> CoA + H+ + 1,2-diisopentadecanoyl-sn-glycerol 3-phosphate | cytosol | 2.3.1.51 | PSLF89_RS33395 | -
rxn10223_c0: isopentadecanoyl-phosphatidate cytidylyltransferase | CTP + 1,2-diisopentadecanoyl-sn-glycerol 3-phosphate <-> PPi + H+ + CDP-1,2-diisopentadecanoylglycerol | cytosol | 2.7.7.41 | PSLF89_RS21430 | -
rxn10262_c0: isopentadecanoyl-CDPdiacylglycerol:sn-glycerol-3-phosphate 3-phosphatidyltransferase | Glycerol-3-phosphate + CDP-1,2-diisopentadecanoylglycerol <-> CMP + Diisopentadecanoylphosphatidylglycerophosphate | cytosol | 2.7.8.5 | PSLF89_RS21800 | -
rxn10229_c0: isopentadecanoyl-CDPdiacylglycerol-serine O-phosphatidyltransferase | L-Serine + CDP-1,2-diisopentadecanoylglycerol -> CMP + 2 H+ + Diisopentadecanoylphosphatidylserine | cytosol | 2.7.8.8 | PSLF89_RS19115 | -
rxn10235_c0: isopentadecanoyl-phosphatidylserine decarboxylase | 2 H+ + Diisopentadecanoylphosphatidylserine <-> CO2 + Diisopentadecanoylphosphatidylethanolamine | cytosol | 4.1.1.65 | PSLF89_RS24465 | -
rxn05358_c0: 2-methylbutanoyl-CoA:[acyl-carrier-protein] transferase | 2-Methylbutyryl-CoA + ACP <-> CoA + H+ + 2-methylbutyryl-ACP | cytosol | 2.3.1.0 | PSLF89_RS29860 | -
rxn05359_c0: 4-methyl-3-oxo-hexanoyl-ACP:malonyl-[acyl-carrier-protein] C-acyltransferase (decarboxylating) | Malonyl-acyl-carrierprotein- + 2-methylbutyryl-ACP -> CO2 + ACP + 4-methyl-3-oxo-hexanoyl-ACP | cytosol | 2.3.1.0 | PSLF89_RS29865 and PSLF89_RS29845 | -
rxn05408_c0: 2-methylpropionyl-CoA:[acyl-carrier-protein] transferase | Isobutyryl-CoA + ACP <-> CoA + H+ + isobutyryl-ACP | cytosol | 2.3.1.0 | PSLF89_RS29860 | -
rxn05409_c0: 2-methylpropionyl-ACP:malonyl-[acyl-carrier-protein] C-acyltransferase (decarboxylating) | Malonyl-acyl-carrierprotein- + isobutyryl-ACP -> CO2 + ACP + 4-methyl-3-oxo-pentanoyl-ACP | cytosol | 2.3.1.0 | PSLF89_RS29865 and PSLF89_RS29845 | -
rxn05452_c0: 14-methyl-hexa-decanoyl-ACP:[acyl-carrier-protein] transferase | CoA + 2 H+ + 14-methyl-hexa-decanoyl-ACP <-> fa12coa + ACP | cytosol | 2.3.1.0 | PSLF89_RS29860 | -
rxn10215_c0: anteisoheptadecanoyl-1-acylglycerol-3-phosphate O-acyltransferase | fa12coa + 1-anteisoheptadecanoyl-sn-glycerol 3-phosphate -> CoA + H+ + 1,2-dianteisoheptadecanoyl-sn-glycerol 3-phosphate | cytosol | 2.3.1.51 | PSLF89_RS33395 | -
rxn10221_c0: anteisoheptadecanoyl-phosphatidate cytidylyltransferase | CTP + 1,2-dianteisoheptadecanoyl-sn-glycerol 3-phosphate <-> PPi + H+ + CDP-1,2-dianteisoheptadecanoylglycerol | cytosol | 2.7.7.41 | PSLF89_RS21430 | -
rxn10227_c0: anteisoheptadecanoyl-CDPdiacylglycerol-serine O-phosphatidyltransferase | L-Serine + CDP-1,2-dianteisoheptadecanoylglycerol -> CMP + 2 H+ + Dianteisoheptadecanoylphosphatidylserine | cytosol | 2.7.8.8 | PSLF89_RS19115 | -
rxn10233_c0: anteisoheptadecanoyl-phosphatidylserine decarboxylase | 2 H+ + Dianteisoheptadecanoylphosphatidylserine <-> CO2 + Dianteisoheptadecanoylphosphatidylethanolamine | cytosol | 4.1.1.65 | PSLF89_RS24465 | -
bio1_biomass: GramNegativeBiomass auto biomass | 35.5403 H2O + 40.1102 ATP + 0.00309647 NAD + 0.00309647 NADP + 0.00309647 CoA + 0.00309647 FAD + 0.00309647 Pyridoxal phosphate + 0.00309647 S-Adenosyl-L-methionine + 0.219088 L-Glutamate + 0.00309647 Heme + 0.00309647 Mn2+ + 0.50987 Glycine + 0.00309647 Zn2+ + 0.427934 L-Alanine + 0.135407 GTP + 0.285438 L-Lysine + 0.200831 L-Aspartate + 0.00309647 GSH + 0.00309647 Sulfate + 0.246697 L-Arginine + 0.0841036 CTP + 0.219088 L-Glutamine + 0.179456 L-Serine + 0.00309647 TPP + 0.00309647 Cu2+ + 0.127801 L-Methionine + 0.0908319 UTP + 0.00309647 Ca2+ + 0.0472019 L-Tryptophan + 0.154519 L-Phenylalanine + 0.120677 L-Tyrosine + 0.0761465 L-Cysteine + 0.00309647 Tetrahydrofolate + 0.00309647 Cl- + 0.375389 L-Leucine + 0.0193551 dATP + 0.00309647 Putrescine + 0.0792636 L-Histidine + 0.184355 L-Proline + 0.200831 L-Asparagine + 0.00309647 Co2+ + 0.352233 L-Valine + 0.211073 L-Threonine + 0.00309647 Calomide + 0.00309647 10-Formyltetrahydrofolate + 0.00309647 K+ + 0.00309647 Riboflavin + 0.0126897 dGTP + 0.00309647 Mg + 0.00309647 Spermidine + 0.241799 L-Isoleucine + 0.00309647 5-Methyltetrahydrofolate + 0.0126897 dCTP + 0.0193551 TTP + 0.00309647 Siroheme + 0.0250106 Bactoprenyl diphosphate + 0.00309647 Fe2+ + 0.00309647 fe3 + 0.00309647 ACP + 0.00309647 2-Demethylmenaquinone 8 + 0.0250106 core oligosaccharide lipid A + 0.00309647 Menaquinone 8 + 0.010648 phosphatidylethanolamine dioctadecanoyl + 0.010648 Phosphatidylglycerol dioctadecanoyl + 0.00309647 Ubiquinone-8 + 0.0250106 Peptidoglycan polymer (n subunits) + 0.010648 Diisoheptadecanoylphosphatidylethanolamine + 0.010648 Dianteisoheptadecanoylphosphatidylethanolamine + 0.010648 Diisoheptadecanoylphosphatidylglycerol + 0.010648 Dianteisoheptadecanoylphosphatidylglycerol + 0.010648 Stearoylcardiolipin (B. subtilis) + 0.010648 Isoheptadecanoylcardiolipin (B. subtilis) + 0.010648 Anteisoheptadecanoylcardiolipin (B. subtilis) + Protein biosynthesis + DNA replication + RNA transcription -> 40 ADP + 39.9969 Phosphate + 0.484608 PPi + 40 H+ + 0.00309647 Dimethylbenzimidazole + 0.00309647 Cobinamide + Biomass + 0.00309647 apo-ACP + 0.0250106 Peptidoglycan polymer (n-1 subunits) | cytosol | - | - | -
rxn10199_c0: Peptidoglycan subunit synthesis | Undecaprenyl-diphospho-N-acetylmuramoyl--N-acetylglucosamine-L-ala-D-glu-meso-2-6-diaminopimeloyl-D-ala-D-ala + Peptidoglycan polymer (n-1 subunits) <-> Bactoprenyl diphosphate + Peptidoglycan polymer (n subunits) | cytosol | - | PSLF89_RS33080 and PSLF89_RS32405 | -
rxn10260_c0: anteisoheptadecanoyl-CDPdiacylglycerol:sn-glycerol-3-phosphate 3-phosphatidyltransferase | Glycerol-3-phosphate + CDP-1,2-dianteisoheptadecanoylglycerol <-> CMP + Dianteisoheptadecanoylphosphatidylglycerophosphate | cytosol | 2.7.8.5 | PSLF89_RS21800 | -
rxn10266_c0: anteisoheptadecanoyl-Phosphatidylglycerophosphate phosphohydrolase | H2O + Dianteisoheptadecanoylphosphatidylglycerophosphate -> Phosphate + H+ + Dianteisoheptadecanoylphosphatidylglycerol | cytosol | 3.1.3.27 | - | -
rxn10338_c0: anteisoheptadecanoyl-cardiolipin synthase | 2 Dianteisoheptadecanoylphosphatidylglycerol -> Glycerol + Anteisoheptadecanoylcardiolipin (B. subtilis) | cytosol | - | - | -
rxn10206_c0: anteisoheptadecanoyl-glycerol-3-phosphate O-acyltransferase | Glycerol-3-phosphate + fa12coa -> CoA + 1-anteisoheptadecanoyl-sn-glycerol 3-phosphate | cytosol | 2.3.1.15 | PSLF89_RS29870 and PSLF89_RS22650 | -
rxn05451_c0: 12-methyl-tetra-decanoyl-ACP:[acyl-carrier-protein] transferase | CoA + 2 H+ + 12-methyl-tetra-decanoyl-ACP <-> fa4coa + ACP | cytosol | 2.3.1.0 | PSLF89_RS29860 | -
rxn10209_c0: anteisopentadecanoyl-glycerol-3-phosphate O-acyltransferase | Glycerol-3-phosphate + fa4coa -> CoA + 1-anteisopentadecanoyl-sn-glycerol 3-phosphate | cytosol | 2.3.1.15 | PSLF89_RS29870 and PSLF89_RS22650 | -
rxn10218_c0: anteisopentadecanoyl-1-acylglycerol-3-phosphate O-acyltransferase | fa4coa + 1-anteisopentadecanoyl-sn-glycerol 3-phosphate -> CoA + H+ + 1,2-dianteisopentadecanoyl-sn-glycerol 3-phosphate | cytosol | 2.3.1.51 | PSLF89_RS33395 | -
rxn10224_c0: anteisopentadecanoyl-phosphatidate cytidylyltransferase | CTP + 1,2-dianteisopentadecanoyl-sn-glycerol 3-phosphate <-> PPi + H+ + CDP-1,2-dianteisopentadecanoylglycerol | cytosol | 2.7.7.41 | PSLF89_RS21430 | -
rxn10230_c0: anteisopentadecanoyl-CDPdiacylglycerol-serine O-phosphatidyltransferase | L-Serine + CDP-1,2-dianteisopentadecanoylglycerol -> CMP + 2 H+ + Dianteisopentadecanoylphosphatidylserine | cytosol | 2.7.8.8 | PSLF89_RS19115 | -
rxn10236_c0: anteisopentadecanoyl-phosphatidylserine decarboxylase | 2 H+ + Dianteisopentadecanoylphosphatidylserine <-> CO2 + Dianteisopentadecanoylphosphatidylethanolamine | cytosol | 4.1.1.65 | PSLF89_RS24465 | -
rxn10263_c0: anteisopentadecanoyl-CDPdiacylglycerol:sn-glycerol-3-phosphate 3-phosphatidyltransferase | Glycerol-3-phosphate + CDP-1,2-dianteisopentadecanoylglycerol <-> CMP + Dianteisopentadecanoylphosphatidylglycerophosphate | cytosol | 2.7.8.5 | PSLF89_RS21800 | -
rxn05455_c0: 12-methyl-tridecanoyl-ACP:[acyl-carrier-protein] transferase | CoA + 2 H+ + 12-methyl-tridecanoyl-ACP <-> fa1coa + ACP | cytosol | 2.3.1.0 | PSLF89_RS29860 | -
rxn10216_c0: isotetradecanoyl-1-acylglycerol-3-phosphate O-acyltransferase | fa1coa + 1-isotetradecanoyl-sn-glycerol 3-phosphate -> CoA + H+ + 1,2-diisotetradecanoyl-sn-glycerol 3-phosphate | cytosol | 2.3.1.51 | PSLF89_RS33395 | -
rxn10222_c0: isotetradecanoyl-phosphatidate cytidylyltransferase | CTP + 1,2-diisotetradecanoyl-sn-glycerol 3-phosphate <-> PPi + H+ + CDP-1,2-diisotetradecanoylglycerol | cytosol | 2.7.7.41 | PSLF89_RS21430 | -
rxn10228_c0: isotetradecanoyl-CDPdiacylglycerol-serine O-phosphatidyltransferase | L-Serine + CDP-1,2-diisotetradecanoylglycerol -> CMP + 2 H+ + Diisotetradecanoylphosphatidylserine | cytosol | 2.7.8.8 | PSLF89_RS19115 | -
rxn10234_c0: isotetradecanoyl-phosphatidylserine decarboxylase | 2 H+ + Diisotetradecanoylphosphatidylserine <-> CO2 + Diisotetradecanoylphosphatidylethanolamine | cytosol | 4.1.1.65 | PSLF89_RS24465 | -
rxn10261_c0: isotetradecanoyl-CDPdiacylglycerol:sn-glycerol-3-phosphate 3-phosphatidyltransferase | Glycerol-3-phosphate + CDP-1,2-diisotetradecanoylglycerol <-> CMP + Diisotetradecanoylphosphatidylglycerophosphate | cytosol | 2.7.8.5 | PSLF89_RS21800 | -
rxn10207_c0: isotetradecanoyl-glycerol-3-phosphate O-acyltransferase | Glycerol-3-phosphate + fa1coa -> CoA + 1-isotetradecanoyl-sn-glycerol 3-phosphate | cytosol | 2.3.1.15 | PSLF89_RS29870 and PSLF89_RS22650 | -
rxn05454_c0: 15-methyl-hexa-decanoyl-ACP:[acyl-carrier-protein] transferase | CoA + 2 H+ + 15-methyl-hexa-decanoyl-ACP <-> fa11coa + ACP | cytosol | 2.3.1.0 | PSLF89_RS29860 | -
rxn10205_c0: isoheptadecanoyl-glycerol-3-phosphate O-acyltransferase | Glycerol-3-phosphate + fa11coa -> CoA + 1-isoheptadecanoyl-sn-glycerol 3-phosphate | cytosol | 2.3.1.15 | PSLF89_RS29870 and PSLF89_RS22650 | -
rxn10214_c0: isoheptadecanoyl-1-acylglycerol-3-phosphate O-acyltransferase | fa11coa + 1-isoheptadecanoyl-sn-glycerol 3-phosphate -> CoA + H+ + 1,2-diisoheptadecanoyl-sn-glycerol 3-phosphate | cytosol | 2.3.1.51 | PSLF89_RS33395 | -
rxn10220_c0: isoheptadecanoyl-phosphatidate cytidylyltransferase | CTP + 1,2-diisoheptadecanoyl-sn-glycerol 3-phosphate <-> PPi + H+ + CDP-1,2-diisoheptadecanoylglycerol | cytosol | 2.7.7.41 | PSLF89_RS21430 | -
rxn10226_c0: isoheptadecanoyl-CDPdiacylglycerol-serine O-phosphatidyltransferase | L-Serine + CDP-1,2-diisoheptadecanoylglycerol -> CMP + 2 H+ + Diisoheptadecanoylphosphatidylserine | cytosol | 2.7.8.8 | PSLF89_RS19115 | -
rxn10232_c0: isoheptadecanoyl-phosphatidylserine decarboxylase | 2 H+ + Diisoheptadecanoylphosphatidylserine <-> CO2 + Diisoheptadecanoylphosphatidylethanolamine | cytosol | 4.1.1.65 | PSLF89_RS24465 | -
rxn10259_c0: isoheptadecanoyl-CDPdiacylglycerol:sn-glycerol-3-phosphate 3-phosphatidyltransferase | Glycerol-3-phosphate + CDP-1,2-diisoheptadecanoylglycerol <-> CMP + Diisoheptadecanoylphosphatidylglycerophosphate | cytosol | 2.7.8.5 | PSLF89_RS21800 | -
rxn10265_c0: isoheptadecanoyl-Phosphatidylglycerophosphate phosphohydrolase | H2O + Diisoheptadecanoylphosphatidylglycerophosphate -> Phosphate + H+ + Diisoheptadecanoylphosphatidylglycerol | cytosol | 3.1.3.27 | - | -
rxn10337_c0: isoheptadecanoyl-cardiolipin synthase | 2 Diisoheptadecanoylphosphatidylglycerol -> Glycerol + Isoheptadecanoylcardiolipin (B. subtilis) | cytosol | - | - | -
rxn05383_c0: 3-methylbutanoyl-CoA:[acyl-carrier-protein] transferase | Isovaleryl-CoA + ACP <-> CoA + H+ + isovaleryl-ACP | cytosol | 2.3.1.0 | PSLF89_RS29860 | -
rxn05384_c0: 3-methylbutanoyl-ACP:malonyl-[acyl-carrier-protein] C-acyltransferase (decarboxylating) | Malonyl-acyl-carrierprotein- + isovaleryl-ACP -> CO2 + ACP + 5-methyl-3-oxo-hexanoyl-ACP | cytosol | 2.3.1.0 | PSLF89_RS29865 and PSLF89_RS29845 | -
rxn05385_c0: 5-methyl-3-oxo-hexanoyl-ACP:NADP+ oxidoreductase | NADPH + H+ + 5-methyl-3-oxo-hexanoyl-ACP <-> NADP + 5-methyl-3-hydroxy-hexanoyl-ACP | cytosol | 1.1.1.0 | PSLF89_RS32380 and PSLF89_RS29855 and PSLF89_RS32365 | -
rxn05386_c0: 5-methyl-3-hydroxy-hexanoyl-ACP hydro-lyase | 5-methyl-3-hydroxy-hexanoyl-ACP -> H2O + 5-methyl-trans-hex-2-enoyl-ACP | cytosol | 4.2.1.0 | - | -
rxn05439_c0: 5-methyl-trans-hex-2-enoyl-ACP:NAD+ oxidoreductase (A-specific) | NADH + H+ + 5-methyl-trans-hex-2-enoyl-ACP -> NAD + 5-methyl-hexanoyl-ACP | cytosol | 1.3.1.0 | PSLF89_RS33605 | -
rxn05388_c0: 5-methyl-hexanoyl-ACP:malonyl-[acyl-carrier-protein] C-acyltransferase (decarboxylating) | Malonyl-acyl-carrierprotein- + 5-methyl-hexanoyl-ACP -> CO2 + ACP + 7-methyl-3-oxo-octanoyl-ACP | cytosol | 2.3.1.0 | PSLF89_RS29865 and PSLF89_RS29845 | -
rxn05389_c0: 7-methyl-3-oxo-octanoyl-ACP:NADP+ oxidoreductase | NADPH + H+ + 7-methyl-3-oxo-octanoyl-ACP <-> NADP + 7-methyl-3-hydroxy-octanoyl-ACP | cytosol | 1.1.1.0 | PSLF89_RS32380 and PSLF89_RS29855 and PSLF89_RS32365 | -
rxn05390_c0: 7-methyl-3-hydroxy-octanoyl-ACP hydro-lyase | 7-methyl-3-hydroxy-octanoyl-ACP -> H2O + 7-methyl-trans-oct-2-enoyl-ACP | cytosol | 4.2.1.0 | - | -
rxn05440_c0: 7-methyl-trans-oct-2-enoyl-ACP:NAD+ oxidoreductase (A-specific) | NADH + H+ + 7-methyl-trans-oct-2-enoyl-ACP -> NAD + 7-methyl-octanoyl-ACP | cytosol | 1.3.1.0 | PSLF89_RS33605 | -
rxn05392_c0: 7-methyl-octanoyl-ACP:malonyl-[acyl-carrier-protein] C-acyltransferase (decarboxylating) | Malonyl-acyl-carrierprotein- + 7-methyl-octanoyl-ACP -> CO2 + ACP + 9-methyl-3-oxo-decanoyl-ACP | cytosol | 2.3.1.0 | PSLF89_RS29865 and PSLF89_RS29845 | -
rxn05393_c0: 9-methyl-3-oxo-decanoyl-ACP:NADP+ oxidoreductase | NADPH + H+ + 9-methyl-3-oxo-decanoyl-ACP <-> NADP + 9-methyl-3-hydroxy-decanoyl-ACP | cytosol | 1.1.1.0 | PSLF89_RS32380 and PSLF89_RS29855 and PSLF89_RS32365 | -
rxn05394_c0: 9-methyl-3-hydroxy-decanoyl-ACP hydro-lyase | 9-methyl-3-hydroxy-decanoyl-ACP -> H2O + 9-methyl-trans-dec-2-enoyl-ACP | cytosol | 4.2.1.0 | - | -
rxn05441_c0: 9-methyl-trans-dec-2-enoyl-ACP:NAD+ oxidoreductase (A-specific) | NADH + H+ + 9-methyl-trans-dec-2-enoyl-ACP -> NAD + 9-methyl-decanoyl-ACP | cytosol | 1.3.1.0 | PSLF89_RS33605 | -
rxn05396_c0: 9-methyl-decanoyl-ACP:malonyl-[acyl-carrier-protein] C-acyltransferase (decarboxylating) | Malonyl-acyl-carrierprotein- + 9-methyl-decanoyl-ACP -> CO2 + ACP + 11-methyl-3-oxo-dodecanoyl-ACP | cytosol | 2.3.1.0 | PSLF89_RS29865 and PSLF89_RS29845 | -
rxn05397_c0: 11-methyl-3-oxo-dodecanoyl-ACP:NADP+ oxidoreductase | NADPH + H+ + 11-methyl-3-oxo-dodecanoyl-ACP <-> NADP + 11-methyl-3-hydroxy-dodecanoyl-ACP | cytosol | 1.1.1.0 | PSLF89_RS32380 and PSLF89_RS29855 and PSLF89_RS32365 | -
rxn05398_c0: 11-methyl-3-hydroxy-dodecanoyl-ACP hydro-lyase | 11-methyl-3-hydroxy-dodecanoyl-ACP -> H2O + 11-methyl-trans-dodec-2-enoyl-ACP | cytosol | 4.2.1.0 | - | -
rxn05442_c0: 11-methyl-trans-dodec-2-enoyl-ACP:NAD+ oxidoreductase (A-specific) | NADH + H+ + 11-methyl-trans-dodec-2-enoyl-ACP -> NAD + 11-methyl-dodecanoyl-ACP | cytosol | 1.3.1.0 | PSLF89_RS33605 | -
rxn05400_c0: 11-methyl-dodecanoyl-ACP:malonyl-[acyl-carrier-protein] C-acyltransferase (decarboxylating) | Malonyl-acyl-carrierprotein- + 11-methyl-dodecanoyl-ACP -> CO2 + ACP + 13-methyl-3-oxo-tetra-decanoyl-ACP | cytosol | 2.3.1.0 | PSLF89_RS29865 and PSLF89_RS29845 | -
rxn05401_c0: 13-methyl-3-oxo-tetra-decanoyl-ACP:NADP+ oxidoreductase | NADPH + H+ + 13-methyl-3-oxo-tetra-decanoyl-ACP <-> NADP + 13-methyl-3-hydroxy-tetra-decanoyl-ACP | cytosol | 1.1.1.0 | PSLF89_RS32380 and PSLF89_RS29855 and PSLF89_RS32365 | -
rxn05402_c0: 13-methyl-3-hydroxy-tetra-decanoyl-ACP hydro-lyase | 13-methyl-3-hydroxy-tetra-decanoyl-ACP -> H2O + 13-methyl-trans-tetra-dec-2-enoyl-ACP | cytosol | 4.2.1.0 | - | -
rxn05443_c0: 13-methyl-trans-tetra-dec-2-enoyl-ACP:NAD+ oxidoreductase (A-specific) | NADH + H+ + 13-methyl-trans-tetra-dec-2-enoyl-ACP -> NAD + 13-methyl-tetra-decanoyl-ACP | cytosol | 1.3.1.0 | PSLF89_RS33605 | -
rxn05404_c0: 13-methyl-tetra-decanoyl-ACP:malonyl-[acyl-carrier-protein] C-acyltransferase (decarboxylating) | Malonyl-acyl-carrierprotein- + 13-methyl-tetra-decanoyl-ACP -> CO2 + ACP + 15-methyl-3-oxo-hexa-decanoyl-ACP | cytosol | 2.3.1.0 | PSLF89_RS29865 and PSLF89_RS29845 | -
rxn05405_c0: 15-methyl-3-oxo-hexa-decanoyl-ACP:NADP+ oxidoreductase | NADPH + H+ + 15-methyl-3-oxo-hexa-decanoyl-ACP <-> NADP + 15-methyl-3-hydroxy-hexa-decanoyl-ACP | cytosol | 1.1.1.0 | PSLF89_RS32380 and PSLF89_RS29855 and PSLF89_RS32365 | -
rxn05406_c0: 15-methyl-3-hydroxy-hexa-decanoyl-ACP hydro-lyase | 15-methyl-3-hydroxy-hexa-decanoyl-ACP -> H2O + 15-methyl-trans-hexa-dec-2-enoyl-ACP | cytosol | 4.2.1.0 | - | -
rxn05444_c0: 15-methyl-trans-hexa-dec-2-enoyl-ACP:NAD+ oxidoreductase (A-specific) | NADH + H+ + 15-methyl-trans-hexa-dec-2-enoyl-ACP -> NAD + 15-methyl-hexa-decanoyl-ACP | cytosol | 1.3.1.0 | PSLF89_RS33605 | -
rxn05410_c0: 4-methyl-3-oxo-pentanoyl-ACP:NADP+ oxidoreductase | NADPH + H+ + 4-methyl-3-oxo-pentanoyl-ACP <-> NADP + 4-methyl-3-hydroxy-pentanoyl-ACP | cytosol | 1.1.1.0 | PSLF89_RS32380 and PSLF89_RS29855 and PSLF89_RS32365 | -
rxn05360_c0: 4-methyl-3-oxo-hexanoyl-ACP:NADP+ oxidoreductase | NADPH + H+ + 4-methyl-3-oxo-hexanoyl-ACP <-> NADP + 4-methyl-3-hydroxy-hexanoyl-ACP | cytosol | 1.1.1.0 | PSLF89_RS32380 and PSLF89_RS29855 and PSLF89_RS32365 | -
rxn05361_c0: 4-methyl-3-hydroxy-hexanoyl-ACP hydro-lyase | 4-methyl-3-hydroxy-hexanoyl-ACP -> H2O + 4-methyl-trans-hex-2-enoyl-ACP | cytosol | 4.2.1.0 | - | -
rxn05433_c0: 4-methyl-trans-hex-2-enoyl-ACP:NAD+ oxidoreductase (A-specific) | NADH + H+ + 4-methyl-trans-hex-2-enoyl-ACP -> NAD + 4-methyl-hexanoyl-ACP | cytosol | 1.3.1.0 | PSLF89_RS33605 | -
rxn05363_c0: 4-methyl-hexanoyl-ACP:malonyl-[acyl-carrier-protein] C-acyltransferase (decarboxylating) | Malonyl-acyl-carrierprotein- + 4-methyl-hexanoyl-ACP -> CO2 + ACP + 6-methyl-3-oxo-octanoyl-ACP | cytosol | 2.3.1.0 | PSLF89_RS29865 and PSLF89_RS29845 | -
rxn05364_c0: 6-methyl-3-oxo-octanoyl-ACP:NADP+ oxidoreductase | NADPH + H+ + 6-methyl-3-oxo-octanoyl-ACP <-> NADP + 6-methyl-3-hydroxy-octanoyl-ACP | cytosol | 1.1.1.0 | PSLF89_RS32380 and PSLF89_RS29855 and PSLF89_RS32365 | -
rxn05365_c0: 6-methyl-3-hydroxy-octanoyl-ACP hydro-lyase | 6-methyl-3-hydroxy-octanoyl-ACP -> H2O + 6-methyl-trans-oct-2-enoyl-ACP | cytosol | 4.2.1.0 | - | -
rxn05434_c0: 6-methyl-trans-oct-2-enoyl-ACP:NAD+ oxidoreductase (A-specific) | NADH + H+ + 6-methyl-trans-oct-2-enoyl-ACP -> NAD + 6-methyl-octanoyl-ACP | cytosol | 1.3.1.0 | PSLF89_RS33605 | -
rxn05367_c0: 6-methyl-octanoyl-ACP:malonyl-[acyl-carrier-protein] C-acyltransferase (decarboxylating) | Malonyl-acyl-carrierprotein- + 6-methyl-octanoyl-ACP -> CO2 + ACP + 8-methyl-3-oxo-decanoyl-ACP | cytosol | 2.3.1.0 | PSLF89_RS29865 and PSLF89_RS29845 | -
rxn05368_c0: 8-methyl-3-oxo-decanoyl-ACP:NADP+ oxidoreductase | NADPH + H+ + 8-methyl-3-oxo-decanoyl-ACP <-> NADP + 8-methyl-3-hydroxy-decanoyl-ACP | cytosol | 1.1.1.0 | PSLF89_RS32380 and PSLF89_RS29855 and PSLF89_RS32365 | -